Phyllobacterium_sp_MAG_01_testmultiplegenomes (TheMEMOLab/SalmonMicrobialGenomeAtlas_SMGA): Glycolysis / Gluconeogenesis
Organism: an organism or community that the file does not name
16 reactions and 25 genes.
The model file names no subsystems; reactions are grouped by the subsystem or pathway that their identifiers have in BiGG, VMH, KEGG or MetaCyc, so a group may be only a fragment of its pathway.

reaction | equation | compartment | EC | gene rule | PMID
R_rxn00247: ATP oxaloacetate carboxy lyase transphosphorylatingphosphoenolpyruvate forming | ATP + Oxaloacetate → ADP + CO2 + Phosphoenolpyruvate | cytosol | 4.1.1.49 | Phyllobacterium_sp._MAG_01__testmultiplegenomes.RAST.CDS.1151 | -
R_rxn00148: ATP pyruvate 2 O phosphotransferase | ADP + H+ + Phosphoenolpyruvate → ATP + Pyruvate | cytosol | 2.7.1.40 | Phyllobacterium_sp._MAG_01__testmultiplegenomes.RAST.CDS.1833 | -
R_rxn00011: pyruvate thiamin diphosphate acetaldehydetransferase decarboxylating | H+ + Pyruvate + Thiamine diphosphate → CO2 + Hydroxy ethyl Thiamin diphosphate | cytosol | 1.2.4.1, 2.2.1.6, 4.1.1.1 | Phyllobacterium_sp._MAG_01__testmultiplegenomes.RAST.CDS.2104 or (Phyllobacterium_sp._MAG_01__testmultiplegenomes.RAST.CDS.2819 and Phyllobacterium_sp._MAG_01__testmultiplegenomes.RAST.CDS.2818) | -
R_rxn02342: R03270 | Hydroxy ethyl Thiamin diphosphate + Lipoamide → Thiamine diphosphate + S-Acetyldihydrolipoamide | cytosol | 1.2.4.1 | Phyllobacterium_sp._MAG_01__testmultiplegenomes.RAST.CDS.2819 and Phyllobacterium_sp._MAG_01__testmultiplegenomes.RAST.CDS.2818 | -
R_rxn01871: acetyl CoA enzyme N6 dihydrolipoyllysine S acetyltransferase | CoA + S-Acetyldihydrolipoamide → Acetyl-CoA + Dihydrolipoamide | cytosol | 2.3.1.12 | Phyllobacterium_sp._MAG_01__testmultiplegenomes.RAST.CDS.2820 | -
R_rxn00499: S Lactate NAD plus oxidoreductase | NAD+ + L-Lactate ⇌ H+ + Pyruvate + NADH | cytosol | 1.1.1.27 | Phyllobacterium_sp._MAG_01__testmultiplegenomes.RAST.CDS.4073 | -
R_rxn00459: 2 phospho D glycerate hydro lyase phosphoenolpyruvate forming | D-Glycerate 2-phosphate ⇌ H2O + Phosphoenolpyruvate | cytosol | 4.2.1.11 | Phyllobacterium_sp._MAG_01__testmultiplegenomes.RAST.CDS.2815 | -
R_rxn00543: ethanol NAD plus oxidoreductase | NAD+ + Ethanol ⇌ H+ + NADH + Acetaldehyde | cytosol | 1.1.1.1, 1.1.1.71 | Phyllobacterium_sp._MAG_01__testmultiplegenomes.RAST.CDS.1311 or Phyllobacterium_sp._MAG_01__testmultiplegenomes.RAST.CDS.1783 | -
R_rxn00506: Acetaldehyde NAD plus oxidoreductase | H2O + NAD+ + Acetaldehyde → 2 H+ + NADH + Acetate | cytosol | 1.2.1.3, 1.2.1.5 | Phyllobacterium_sp._MAG_01__testmultiplegenomes.RAST.CDS.1837 or Phyllobacterium_sp._MAG_01__testmultiplegenomes.RAST.CDS.3725 or Phyllobacterium_sp._MAG_01__testmultiplegenomes.RAST.CDS.1041 or Phyllobacterium_sp._MAG_01__testmultiplegenomes.RAST.CDS.3244 or Phyllobacterium_sp._MAG_01__testmultiplegenomes.RAST.CDS.1501 or Phyllobacterium_sp._MAG_01__testmultiplegenomes.RAST.CDS.1675 or Phyllobacterium_sp._MAG_01__testmultiplegenomes.RAST.CDS.1128 | -
R_rxn00507: Acetaldehyde NADP plus oxidoreductase | H2O + NADP+ + Acetaldehyde → 2 H+ + NADPH + Acetate | cytosol | 1.2.1.3, 1.2.1.4, 1.2.1.5 | Phyllobacterium_sp._MAG_01__testmultiplegenomes.RAST.CDS.1980 | -
R_rxn00704: alpha D Glucose 1 phosphate 1 6 phosphomutase | D-Glucose 6-phosphate → D-Glucose 1-phosphate | cytosol | 5.4.2.2, 5.4.2.5 | Phyllobacterium_sp._MAG_01__testmultiplegenomes.RAST.CDS.3382 or Phyllobacterium_sp._MAG_01__testmultiplegenomes.RAST.CDS.4168 | -
R_rxn00747: D glyceraldehyde 3 phosphate aldose ketose isomerase | Dihydroxyacetone phosphate → Glyceraldehyde 3-phosphate | cytosol | 5.3.1.1 | unknown gene | -
R_rxn00781: D glyceraldehyde 3 phosphate NAD plus oxidoreductase phosphorylating | Phosphate + NAD+ + Glyceraldehyde 3-phosphate ⇌ H+ + NADH + 3-Phospho-D-glyceroyl phosphate | cytosol | 1.2.1.12, 1.2.1.59 | Phyllobacterium_sp._MAG_01__testmultiplegenomes.RAST.CDS.1383 | -
R_rxn01100: ATP 3 phospho D glycerate 1 phosphotransferase | ADP + 3-Phospho-D-glyceroyl phosphate → ATP + 3-Phospho-D-glycerate | cytosol | 2.7.2.3 | unknown gene | -
R_rxn01106: 2 Phospho D glycerate 2 3 phosphomutase | D-Glycerate 2-phosphate ⇌ 3-Phospho-D-glycerate | cytosol | 5.4.2.1, 5.4.2.11, 5.4.2.12 | Phyllobacterium_sp._MAG_01__testmultiplegenomes.RAST.CDS.1940 or Phyllobacterium_sp._MAG_01__testmultiplegenomes.RAST.CDS.2417 | -
R_rxn01171: D glucose 1 epimerase | D-Glucose ⇌ glc_bD | cytosol | 5.1.3.3 | Phyllobacterium_sp._MAG_01__testmultiplegenomes.RAST.CDS.340 or Phyllobacterium_sp._MAG_01__testmultiplegenomes.RAST.CDS.1790 | -